Pathway: RNA degradation - Bifidobacterium adolescentis BBMN23
KEGG pathway bado03018
Organism: Bifidobacterium adolescentis BBMN23 (Prokaryotes > Bacteria > Actinomycetota > Bifidobacterium)
Genes are placed on KEGG's reference pathway by orthology. The organism may not use every step.
Only part of this genome's gene assignments is listed here.
Class: Genetic Information Processing > Folding, sorting and degradation

Genes
- BBMN23_0146: polyphosphate kinase [K00937; EC 2.7.4.1]
- BBMN23_0288: polynucleotide nucleotidyl transferase [K00962; EC 2.7.7.8]
- BBMN23_1810: putative RNA nucleotidyltransferase [K00970; EC 2.7.7.19]
- BBMN23_0708: enolase [K01689; EC 4.2.1.11]
- BBMN23_1607: transcription termination factor Rho [K03628]
- BBMN23_0531: ATP-dependent DNA helicase RecQ [K03654; EC 5.6.2.4]
- BBMN23_1713: chaperone protein dnaK (Heat shock protein 70) [K04043]
- BBMN23_0611: groEL protein [K04077; EC 5.6.1.7]
- BBMN23_0268: ribonuclease G [K08300; EC 3.1.26.12]
- BBMN23_1416: hypothetical protein [K12574; EC 3.1.-.-]
